B_wexlerae (DriesClose/Validation-PaRMMoSaHN): p-cymene degradation to p-cumate
Organism: an organism or community that the file does not name
5 reactions and 1 gene.

1. Benzaldehyde:NAD+ oxidoreductase, EC 1.2.1.28
   H2O + NAD + Benzaldehyde <=> 2 H+ + NADH + Benzoate  (cytosol)
   Genes: KMAKEL_18435
   KEGG R01419, R01486; MetaNetX MNXR96365

2. Gentisate aldehyde:NAD+ oxidoreductase, EC 1.2.1.29
   H2O + NAD + Gentisate aldehyde <=> 2 H+ + NADH + Gentisate  (cytosol)
   Genes: KMAKEL_18435
   KEGG R02655; MetaNetX MNXR105348

3. 4-Hydroxyphenylacetaldehyde:NAD+ oxidoreductase, EC 1.2.1.29
   H2O + NAD + 4-Hydroxyphenylacetaldehyde <=> 2 H+ + NADH + 4-Hydroxyphenylacetate  (cytosol)
   Genes: KMAKEL_18435
   MetaNetX MNXR95004

4. 3,4-Dihydroxyphenylacetaldehyde:NAD+ oxidoreductase, EC 1.2.1.3, 1.1.1.70
   H2O + NAD + Protocatechuatealdehyde <=> 2 H+ + NADH + Homoprotocatechuate  (cytosol)
   Genes: KMAKEL_18435
   KEGG R03300; MetaNetX MNXR94831

5. p-cumic aldehyde:NAD+ oxidoreductase, EC 1.2.1.29
   H2O + NAD + Cuminaldehyde <=> 2 H+ + NADH + p-Cumate  (cytosol)
   Genes: KMAKEL_18435
   KEGG R05235; MetaNetX MNXR109411